Synthesis and degradation of ketone bodies in Actinoplanes sp. (strain ATCC 31044 / CBS 674.73 / SE50/110)
Subsystem of Path2Models BMID000000142393, a genome-scale metabolic model of Actinoplanes sp. (strain ATCC 31044 / CBS 674.73 / SE50/110). It holds 4 reactions and 9 genes.
The model assigns no subsystems; reactions are grouped by the KEGG pathway of their KEGG reaction, so a group may be only a fragment of its pathway. Arrows are two-way because the pipeline did not curate directions.

reaction | equation | compartment | EC | gene rule | PMID
MNXR943_i: (R)-3-Hydroxybutanoate:NAD+ oxidoreductase | (R)-3-hydroxybutanoate + NAD(+) <-> H(+) + NADH(2-) + acetoacetate | intracellular | 1.1.1.30 | ACPL_2746 | -
MNXR2984_i: (S)-3-hydroxy-3-methylglutaryl-CoA acetoacetate-lyase (acetyl-CoA-forming) | acetoacetate + acetyl-CoA(4-) <-> (3S)-3-hydroxy-3-methylglutaryl-CoA(5-) | intracellular | 4.1.3.4 | ACPL_145 | -
MNXR3946_i: succinyl-CoA:acetoacetate CoA-transferase | acetoacetate + succinyl-CoA(5-) <-> acetoacetyl-CoA(4-) + succinate(2-) | intracellular | 2.8.3.5 | ACPL_3243 or ACPL_3244 | -
MNXR341_i: Acetyl-CoA:acetyl-CoA C-acetyltransferase | CoA + acetoacetyl-CoA(4-) <-> 2 acetyl-CoA(4-) | intracellular | 2.3.1.16, 2.3.1.9 | ACPL_2501 or ACPL_5497 or ACPL_5738 or ACPL_7418 or ACPL_948 | -